Purine and Pyrimidine Biosynthesis in an organism or community that the file does not name
Subsystem of iEcun (maureencarey/paradigm), a genome-scale metabolic model of an organism or community that the file does not name. It holds 6 reactions and 1 gene.
The model file names no subsystems; reactions are grouped by the subsystem or pathway that their identifiers have in BiGG, VMH, KEGG or MetaCyc, so a group may be only a fragment of its pathway.

reaction | equation | compartment | EC | gene rule | PMID
CTPS2: CTP synthase (glutamine) | ATP + L-Glutamine + H2O + UTP -> ADP + CTP + L-Glutamate + 2 H+ + Phosphate | cytoplasm | 6.3.4.2 | AEWQ_110450 | -
GK2: Guanylate kinase  GMPdATP | DATP + GMP -> DADP + GDP | cytoplasm | 2.7.4.8 | - | -
YUMPS: YUMP synthetase | Alpha-D-Ribose 5-phosphate + Uracil -> H2O + Pseudouridine 5 phosphate C9H11N2O9P | cytoplasm | - | - | -
ADSS: Adenylosuccinate synthase | L-Aspartate + GTP + IMP -> N6-(1,2-Dicarboxyethyl)-AMP + GDP + 2 H+ + Phosphate | cytoplasm | 6.3.4.4 | - | -
ADSL1r: Adenylsuccinate lyase | N6-(1,2-Dicarboxyethyl)-AMP <-> AMP + Fumarate | cytoplasm | 4.3.2.2 | - | -
IMPD: IMP dehydrogenase | H2O + IMP + Nicotinamide adenine dinucleotide -> H+ + Nicotinamide adenine dinucleotide - reduced + Xanthosine 5'-phosphate | cytoplasm | 1.1.1.205 | - | -